iCN718 strain model 470.3362: FUM transport
Organism: Acinetobacter baumannii strain 470.3362
3 reactions and 3 genes.

reaction | equation | compartment | EC | gene rule | PMID
Fumarate reversible transport via symport | Fumarate [extracellular space] + H+ [extracellular space] → Fumarate [cytosol] + H+ [cytosol] | several | - | ABAYE2858 | -
Fumarate transport via proton symport (2 H) | Fumarate [extracellular space] + 2 H+ [extracellular space] → Fumarate [cytosol] + 2 H+ [cytosol] | several | - | ABAYE1360 or ABAYE1202 | -
Succinate:fumarate antiporter | Fumarate [extracellular space] + Succinate [cytosol] → Fumarate [cytosol] + Succinate [extracellular space] | several | - | - | -

Genes: ABAYE2858, ABAYE1360, ABAYE1202